Others in Cutibacterium acnes HL050PA2
Subsystem of AGORA2 Cutibacterium acnes HL050PA2, a genome-scale metabolic model of Cutibacterium acnes HL050PA2, version 2.01. It holds 3 reactions and 13 genes.

1. NADPH protein-disulfide oxidoreductase
   NADP+ + Protein dithiol <=> H+ + NADPH + Protein disulfide  (cytosol)
   Genes: HMPREF9599_RS07905 or HMPREF9599_RS04475 or HMPREF9599_RS00015 or HMPREF9599_RS04885 or HMPREF9599_RS10120 or HMPREF9599_RS05895 or HMPREF9599_RS07015 or HMPREF9599_RS06415 or HMPREF9599_RS01395
   MetaNetX MNXR7442

2. triphosphoribosyl-dephospho-CoA synthase
   ATP + Dephospho-CoA + H+ <=> Adenine + 2-(5-triphosphoribosyl)-3-dephospho-CoA  (cytosol)
   Genes: HMPREF9599_RS10480 or WP_002514629.1 or HMPREF9599_RS02215

3. Peptide-methionine thioredoxin-disulfide S-oxidoreductase
   H2O + Peptide-L-methionine + Oxidized thioredoxin <=> Peptide-L-methionine (R)-S-oxide + Reduced thioredoxin  (cytosol)
   Genes: HMPREF9599_RS02545
   MetaNetX MNXR85179